Staphylococcus aureus RF122 SEED model (ModelSEED/ProjectNotebooks): Mevalonate Branch of Isoprenoid Biosynthesis
Organism: Staphylococcus aureus RF122
9 reactions and 8 genes.

1. (S)-3-Hydroxy-3-methylglutaryl-CoA acetoacetyl-CoA-lyase (rxn01454), EC 2.3.3.10
   H2O + Acetyl-CoA + Acetoacetyl-CoA → CoA + H+ + HMG-CoA  (cytosol)
   Genes: peg.2350

2. (R)-Mevalonate:NADP+ oxidoreductase (CoA acylating) (rxn01501), EC 1.1.1.34
   2 NADPH + 2 H+ + HMG-CoA → 2 NADP + CoA + Mevalonic acid  (cytosol)
   Genes: peg.2349

3. ATP:(R)-mevalonate 5-phosphotransferase (rxn01607), EC 2.7.1.36
   ATP + Mevalonic acid ⇌ ADP + 5-phosphomevalonate  (cytosol)
   Genes: peg.574

4. ATP:(R)-5-phosphomevalonate phosphotransferase (rxn02322), EC 2.7.4.2
   ATP + 5-phosphomevalonate ⇌ ADP + 5-diphosphomevalonate  (cytosol)
   Genes: peg.576

5. ATP:(R)-5-diphosphomevalonate carboxy-lyase (dehydrating) (rxn00829), EC 4.1.1.33
   ATP + 5-diphosphomevalonate → ADP + Phosphate + CO2 + Isopentenyldiphosphate  (cytosol)
   Genes: peg.575

6. Isopentenyl-diphosphate delta3-delta2-isomerase (rxn00830), EC 5.3.3.2
   Isopentenyldiphosphate ⇌ DMAPP  (cytosol)
   Genes: peg.2163

7. di-trans,poly-cis-Decaprenyl-diphosphate:isopentenyl-diphosphate (rxn04308), EC 2.5.1.31
   7 Isopentenyldiphosphate + trans,trans,cis-Geranylgeranyl diphosphate → 7 PPi + Bactoprenyl diphosphate  (cytosol)
   Genes: peg.1423

8. Farnesyl diphosphate:Isopentenyl diphosphate farnesyl transferase (rxn03843), EC 2.5.1.-
   Isopentenyldiphosphate + Farnesyldiphosphate → PPi + trans,trans,cis-Geranylgeranyl diphosphate  (cytosol)
   Genes: peg.1423

9. ATP: 4-(Cytidine 5'-diphospho)-2-C-methyl-D-erythritol (rxn03908), EC 2.7.1.148
   ATP + 4--cytidine5-diphospho-2-C-methyl-D-erythritol ⇌ ADP + 2-phospho-4--cytidine5-diphospho-2-C-methyl-D-erythritol  (cytosol)
   Genes: peg.100